MetaCyc:UDP-alpha-D-glucose biosynthesis in an organism or community that the file does not name
Subsystem of Model Exported from COBRA Toolbox (emilpaulitz/PCM), a genome-scale metabolic model of an organism or community that the file does not name. It holds 3 reactions and 5 genes.

- beta-D-glucose 6-phosphate <=> Glucose 1-phosphate in the chloroplast. Phosphoglucomutase (EC 5.4.2.2), encoded by TAV2_LOCUS21783 or lcl_OU466857.2_prot_CAH2033698.1_310 or lcl_OU466861.1_prot_CAH2066624.1_2300 or lcl_OU466862.2_prot_CAH2070313.1_1155. KEGG R08639; MetaNetX MNXR145962.
- 2 H+, proton + Glucose 1-phosphate <=> D-Glucose 6-phosphate in the chloroplast. alpha-D-glucose 1,6-phosphomutase (EC 5.4.2.2), encoded by TAV2_LOCUS21783 or lcl_OU466862.2_prot_CAH2070313.1_1155. KEGG R08639; MetaNetX MNXR145962.
- Uridine triphosphate + H+, proton + Glucose 1-phosphate <=> Diphosphate, Pyrophosphate + UDP-Glucose in the chloroplast. UDPG pyrophosphorylase (EC 2.7.7.9), encoded by lcl_OU466861.1_prot_CAH2064010.1_569. Rhea 19889, 19890; KEGG R00289; MetaNetX MNXR152166.

Genes: TAV2_LOCUS21783, lcl_OU466862.2_prot_CAH2070313.1_1155, lcl_OU466857.2_prot_CAH2033698.1_310, lcl_OU466861.1_prot_CAH2066624.1_2300, lcl_OU466861.1_prot_CAH2064010.1_569